complete metabolite info (LewisLabUCSD/celegans_reconciliation), a genome-scale metabolic model of an organism or community that the file does not name: subsystems with one or two reactions

- L-cysteine [mitochondrion] + an L-cysteine desulfurase [nucleus] => L-alanine [cytosol] + an [L-cysteine desulfurase]-S-sulfanyl-L-cysteine [cytosol]. cysteine desulfurase (EC 2.8.1.7), encoded by B0205.6. proteins: B0205.6
Subsystem: molybdenum cofactor biosynthesis, ala,asp,glu metabolism

- phenylalanine [cytosol] + tetrahydrobiopterin [cytosol] + oxygen [extracellular space] => 4-alpha-hydroxy-tetrahydrobiopterin [cytosol] + L-tyrosine [nucleus]. Phenylalanine 4-monooxygenase (EC 1.14.16.1), encoded by (tph-1) or (cat-2) or (pah-1). proteins: ZK1290.2, B0432.5, K08F8.4
- phenylalanine [cytosol] + tetrahydrobiopterin [cytosol] + oxygen [extracellular space] => 4-alpha-hydroxy-tetrahydrobiopterin [nucleus] + L-tyrosine [cytosol]. Phenylalanine 4-monooxygenase (EC 1.14.16.1), encoded by pah-1. proteins: K08F8.4
Subsystem: ala,asp,glu metabolism, tyrosine biosynthesis

- H2O [cytosol] + 2 NAD+ [cytosol] + UDP-D-glucose [nucleus] <=> UDP-D-glucuronate [cytosol] + 3 H+ [mitochondrion] + 2 NADH [extracellular space]. UDP-glucose 6-dehydrogenase (EC 1.1.1.22), encoded by sqv-4. PMID 12391315. proteins: F29F11.1
Subsystem: amino sugar and nucleotide sugar metabolism, Starch and Sucrose Metabolism, L-ascorbate biosynthesis

- H2O [cytosol] + 2 NAD+ [cytosol] + UDP-D-glucose [nucleus] <=> UDP-D-glucuronate [cytosol] + 3 H+ [mitochondrion] + 2 NADH [extracellular space]. UDP-glucose 6-dehydrogenase (EC 1.1.1.22), encoded by sqv-4. PMID 12391315. proteins: F29F11.1
Subsystem: Galactose metabolism

- L-serine [cytosol] + tetrahydrofolate [mitochondrion] <=> H2O [cytosol] + glycine [mitochondrion] + 5,10-methylene-THF [cytosol]. glycine hydroxymethyltransferase (EC 2.1.2.1), encoded by mel-32. PMID 9497323. proteins: MONOMER909-2855
- L-serine [nucleus] + tetrahydrofolate [mitochondrion] <=> H2O [extracellular space] + glycine [cytosol] + 5,10-methylene-THF [cytosol]. glycine hydroxymethyltransferase (EC 2.1.2.1), encoded by mel-32. PMID 9497323. proteins: MONOMER909-2855
Subsystem: gly,ser,thr metabolism, folate biosynthesis

- L-lysine + a peptide => protein lysine in the cytosol. RXN909_135_c, no gene assigned.
- 2-oxoglutarate [cytosol] + oxygen [extracellular space] + a procollagen-L-lysine [mitochondrion] <=> CO2 [extracellular space] + succinate [cytosol] + a procollagen-5-hydroxy-L-lysine [cytosol]. Procollagen-lysine 5-dioxygenase (EC 1.14.11.4), encoded by let-268. proteins: F52H3.1
Subsystem: protein-amino acid pathway

- D-ribose-5-phosphate [cytosol] + ATP [mitochondrion] => 5-phosphoribosyl 1-pyrophosphate [cytosol] + 2 H+ [cytosol] + AMP [mitochondrion]. ribose-phosphate diphosphokinase (EC 2.7.6.1), encoded by R151.2. proteins: MONOMER909-2797
- D-ribose-5-phosphate [mitochondrion] + ATP [cytosol] => 5-phosphoribosyl 1-pyrophosphate [cytosol] + 2 H+ [mitochondrion] + AMP [nucleus]. ribose-phosphate diphosphokinase (EC 2.7.6.1), encoded by R151.2. proteins: MONOMER909-2797
Subsystem: PRPP biosynthesis

- H+ [mitochondrion] + FAD [mitochondrion] + glutaryl-CoA [cytosol] => FADH2 [cytosol] + glutaconyl-CoA [cytosol]. glutaryl-CoA dehydrogenase (EC 1.3.8.6), no gene assigned.
- H+ [mitochondrion] + glutaconyl-CoA [cytosol] => CO2 [extracellular space] + crotonyl-CoA [nucleus]. glutaconyl-CoA decarboxylase (EC 4.1.1.70), no gene assigned.
Subsystem: lysine Metabolism, lysine degradation

- ATP [cytosol] + CoA [nucleus] + acetate [cytosol] => diphosphate [cytosol] + H+ [mitochondrion] + AMP [nucleus] + acetyl-CoA [cytosol]. acetate--CoA ligase (EC 6.2.1.1), encoded by acs-19. PMID 16380712. proteins: MONOMER909-3055
Subsystem: superpathway of glycolysis,pyruvate dehydrogenase,TCA,and glyoxylate bypass, acetyl-CoA conversions, oxidative ethanol degradation

- ATP [cytosol] + cob(I)alamin [nucleus] => PPPi [cytosol] + H+ [mitochondrion] + coenzyme B12 [nucleus]. Cob(I)alamin adenosyltransferase (EC 2.5.1.17), encoded by mmab-1. proteins: C26E6.11
Subsystem: vitamin B12

- glycine [cytosol] + tetrahydrofolate [mitochondrion] + NAD+ [cytosol] <=> CO2 [extracellular space] + ammonia [mitochondrion] + H+ [cytosol] + 5,10-methylene-THF [cytosol] + NADH [cytosol]. Glycine Cleavage System (EC 1.4.4.2, 1.8.1.4, 2.1.2.10), encoded by LLC1.3 and F25B4.1 and R12C12.1 and F52A8.5. proteins: LLC1.3, F25B4.1, MONOMER909-3703, F52A8.5
Subsystem: folate biosynthesis, gly,ser,thr metabolism

- prostaglandin-H2 => prostaglandin E2 in the cytosol. prostaglandin-E synthase (EC 5.3.99.3), encoded by R11A8.5. proteins: R11A8.5
- prostaglandin-H2 [mitochondrion] => prostaglandin E2 [extracellular space]. prostaglandin-E synthase (EC 5.3.99.3), encoded by R11A8.5. proteins: R11A8.5
Subsystem: Arahidonic acid metabolism

- H2O [cytosol] + cysteinylglycine [mitochondrion] <=> glycine [mitochondrion] + L-cysteine [mitochondrion]. Alanyl aminopeptidase (cys-gly) (EC 3.4.11.2), no gene assigned.
Subsystem: gamma-glutamyl cycle, glutathione metabolism

- 2 H2O [cytosol] + ATP [cytosol] => 2 phosphate [cytosol] + 3 H+ [mitochondrion] + AMP [nucleus]. Apyrase (EC 3.6.1.5), encoded by mig-23. proteins: R07E4.4
Subsystem: ATP biosynthesis

- 2-oxoadipate [cytosol] + CoA [nucleus] + NAD+ [cytosol] <=> CO2 [extracellular space] + NADH [extracellular space] + glutaryl-CoA [cytosol]. 2OXOADOX_c (EC 1.2.4.2), encoded by W02F12.5 and LLC1.3 and T22B11.5. proteins: W02F12.5, LLC1.3, T22B11.5
- 2-oxoadipate [mitochondrion] + CoA [extracellular space] + NAD+ [cytosol] <=> CO2 [extracellular space] + NADH [cytosol] + glutaryl-CoA [cytosol]. 2OXOADOX_m (EC 1.2.4.2), encoded by W02F12.5 and LLC1.3 and T22B11.5. proteins: W02F12.5, LLC1.3, T22B11.5
Subsystem: tryptophan metabolism, lysine Metabolism

- 2 H2O [cytosol] + (S)-1-pyrroline-5-carboxylate [cytosol] + NAD+ [cytosol] <=> H+ [mitochondrion] + L-glutamate [extracellular space] + NADH [extracellular space]. 1-pyrroline-5-carboxylate dehydrogenase (EC 1.5.1.12), encoded by alh-6. proteins: MONOMER909-3924
- 2 H2O [extracellular space] + (S)-1-pyrroline-5-carboxylate [mitochondrion] + NAD+ [cytosol] <=> H+ [cytosol] + L-glutamate [cytosol] + NADH [cytosol]. 1-pyrroline-5-carboxylate dehydrogenase (EC 1.5.1.12), encoded by alh-6. proteins: MONOMER909-3924
Subsystem: arginine and proline metabolism, ala,asp,glu metabolism

- Alpha-D-glucose 1-phosphate <=> Alpha-D-glucose 6-phosphate in the cytosol. Phosphoglucomutase (EC 5.4.2.2), encoded by R05F9.6. proteins: R05F9.6
Subsystem: amino sugar and nucleotide sugar metabolism, galactose degradation, glycolysis and gluconeogenesis, Starch and Sucrose Metabolism

- H2O [extracellular space] + glyoxylate [nucleus] + acetyl-CoA [mitochondrion] <=> H+ [cytosol] + CoA [extracellular space] + (S)-malate [cytosol]. malate synthase (EC 2.3.3.9), encoded by icl-1. proteins: MONOMER909-1703
- H2O [cytosol] + glyoxylate [mitochondrion] + acetyl-CoA [cytosol] <=> H+ [mitochondrion] + CoA [nucleus] + (S)-malate [cytosol]. malate synthase (EC 2.3.3.9), encoded by icl-1. proteins: MONOMER909-1703
Subsystem: glyoxylate cycle

- NAD+ [cytosol] + (S)-malate [cytosol] <=> oxaloacetate [extracellular space] + H+ [cytosol] + NADH [cytosol]. Malate dehydrogenase (EC 1.1.1.37), encoded by (F46E10.10) or (mdh-1) or (mdh-1). proteins: MONOMER909-1529, F20H11.3
- NAD+ [cytosol] + (S)-malate [cytosol] <=> oxaloacetate [cytosol] + H+ [mitochondrion] + NADH [extracellular space]. Malate dehydrogenase (EC 1.1.1.37), encoded by (F46E10.10) or (mdh-1) or (mdh-1) or (mdh-1). proteins: MONOMER909-1529, F20H11.3
Subsystem: TCA cycle, ala,asp,glu metabolism, glyoxylate cycle, glycolysis and gluconeogenesis

- L-alanine [extracellular space] + glyoxylate [nucleus] <=> glycine [cytosol] + pyruvate [mitochondrion]. Alanine--glyoxylate aminotransferase (EC 2.6.1.44), encoded by (T14D7.1) or (T09B4.8). proteins: T14D7.1, T09B4.8
- L-alanine [cytosol] + glyoxylate [mitochondrion] <=> glycine [mitochondrion] + pyruvate [cytosol]. Alanine--glyoxylate aminotransferase (EC 2.6.1.44), encoded by (T14D7.1) or (T09B4.8). proteins: T14D7.1, T09B4.8
Subsystem: gly,ser,thr metabolism, ala,asp,glu metabolism

- glycerone-phosphate [nucleus] + H+ [mitochondrion] + NADH [extracellular space] => sn-glycerol-3-phosphate [mitochondrion] + NAD+ [cytosol]. Glycerol-3-phosphate dehydrogenase (NAD+) (EC 1.1.1.8), encoded by (gpdh-2) or (gpdh-1). PMID 10393177, 20126308, 19398339, 18648821, 18383023. proteins: MONOMER909-2638, F47G4.3
Subsystem: glycerolipid metabolism, glycerophospholipid metabolism

- GA51 <=> D-fructose-6-phosphate in the cytosol. Glucose-6-phosphate isomerase (EC 5.3.1.9), encoded by gpi-1. proteins: MONOMER909-4038
- Beta-D-glucose-6-phosphate <=> D-fructose-6-phosphate in the nucleus. Glucose-6-phosphate isomerase (EC 5.3.1.9), encoded by gpi-1. proteins: MONOMER909-4038
Subsystem: amino sugar and nucleotide sugar metabolism, glycolysis and gluconeogenesis, fructose and mannose metabolism

- arsenate [nucleus] + a reduced glutaredoxin [extracellular space] => H2O [cytosol] + arsenite [cytosol] + an oxidized glutaredoxin [cytosol]. arsenate reductase (glutaredoxin) (EC 1.20.4.1), no gene assigned.
Subsystem: arsenate detoxification (glutaredoxin)

- H+ [mitochondrion] + dihydrobiopterin [cytosol] + NADH [extracellular space] <=> tetrahydrobiopterin [cytosol] + NAD+ [cytosol]. RXN_7909_c (EC 1.5.1.34), encoded by qdpr-1. proteins: T03F6.1
Subsystem: folate biosynthesis, ala,asp,glu metabolism

- NAD+ [cytosol] + an [apo BCAA dehydrogenase E2 protein] N6-(dihydrolipoyl)lysine [nucleus] => H+ [cytosol] + NADH [cytosol] + an [apo BCAA dehydrogenase E2 protein] N6-(lipoyl)lysine [cytosol]. RXN_7719_m (EC 1.8.1.4), encoded by LLC1.3. proteins: LLC1.3
- NAD+ [cytosol] + an [apo BCAA dehydrogenase E2 protein] N6-(dihydrolipoyl)lysine [nucleus] => H+ [mitochondrion] + NADH [extracellular space] + an [apo BCAA dehydrogenase E2 protein] N6-(lipoyl)lysine [cytosol]. RXN_7719_c (EC 1.8.1.4), encoded by LLC1.3. proteins: LLC1.3
Subsystem: branched-chain alpha-keto acid dehydrogenase complex (for 2-keto-3-methylvalerate), branched-chain alpha-keto acid dehydrogenase complex (for 4-methyl-2-oxopentanoate)), branched-chain alpha-keto acid dehydrogenase complex (for 2-oxoisovalerate)

- H2O [cytosol] + hydrogen selenide [nucleus] + ATP [cytosol] => selenophosphate [nucleus] + phosphate [cytosol] + H+ [mitochondrion] + AMP [nucleus]. Selenide,water dikinase (EC 2.7.9.3), encoded by seld-1. proteins: Y45F10A.4
Subsystem: selenocysteine metabolism, cysteine and methionine metabolism

- CoA [extracellular space] + NAD+ [cytosol] + pyruvate [mitochondrion] <=> CO2 [extracellular space] + NADH [cytosol] + acetyl-CoA [mitochondrion]. pyruvate dehydrogenase (EC 2.3.1.12), encoded by LLC1.3 and C30H6.7 and F23B12.5 and C04C3.3 and T05H10.6. proteins: LLC1.3, C30H6.7, F23B12.5, C04C3.3, MONOMER909-3556
Subsystem: superpathway of glycolysis,pyruvate dehydrogenase,TCA,and glyoxylate bypass

- deoxyribose-1-phosphate [mitochondrion] <=> 2-deoxy-D-ribose-5-phosphate [cytosol]. D-deoxyribose 1,5-phosphomutase (EC 5.4.2.7), encoded by Y43F4B.5. proteins: MONOMER909-2511
- 2-deoxy-D-ribose-5-phosphate <=> glyceraldehyde-3-P + acetaldehyde in the cytosol. Deoxyribose-phosphate aldolase (EC 4.1.2.4), encoded by F09E5.3. proteins: F09E5.3
Subsystem: pyrimidine metabolism, purine metabolism

- H2O [extracellular space] + sulfite [cytosol] + oxygen [cytosol] => hydrogen peroxide [extracellular space] + sulfate [cytosol]. Sulfite oxidase (EC 1.8.3.1), encoded by H13N06.4. proteins: MONOMER909-122
- H2O [cytosol] + sulfite [cytosol] + oxygen [extracellular space] => hydrogen peroxide [nucleus] + sulfate [cytosol]. Sulfite oxidase (EC 1.8.3.1), encoded by H13N06.4. proteins: MONOMER909-122
Subsystem: sulfite oxidation

- H2O [extracellular space] + trehalose [cytosol] <=> 2 Beta-D-glucose [cytosol]. α,α-trehalase (EC 3.2.1.28), encoded by (tre-4) or (tre-2). proteins: F15A2.2, T05A12.2
- H2O + trehalose <=> 2 Beta-D-glucose in the cytosol. α,α-trehalase (EC 3.2.1.28), encoded by (tre-4) or (tre-3) or (tre-2) or (tre-5) or (tre-1). proteins: F15A2.2, W05E10.4, T05A12.2, C23H3.7, F57B10.7
Subsystem: trehalose degradation

- tn_antigen [cytosol] + H+ [mitochondrion] + UDP [cytosol] => UDP-N-acetyl-D-galactosamine [cytosol] + a polypeptide [mitochondrion]. RXN909_320_c (EC 3.2.1.49), encoded by gana-1. proteins: R07B7.11
Subsystem: Kreatan sulfate degradation

- glycerol [mitochondrion] + ATP [cytosol] => sn-glycerol-3-phosphate [mitochondrion] + 2 H+ [mitochondrion] + ADP [nucleus]. Glycerol kinase (EC 2.7.1.30), encoded by R11F4.1. proteins: R11F4.1
- glycerol [cytosol] + ATP [extracellular space] => sn-glycerol-3-phosphate [cytosol] + 2 H+ [cytosol] + ADP [extracellular space]. Glycerol kinase (EC 2.7.1.30), encoded by R11F4.1. proteins: R11F4.1
Subsystem: glycerolipid metabolism, glycerol degradation

- H2O [extracellular space] + acetyl-CoA [mitochondrion] + acetoacetyl-CoA [mitochondrion] <=> H+ [cytosol] + CoA [extracellular space] + (S)-3-hydroxy-3-methylglutaryl-CoA [nucleus]. Hydroxymethylglutaryl-CoA synthase (EC 2.3.3.10), encoded by F25B4.6. proteins: F25B4.6
- H2O [cytosol] + acetyl-CoA [cytosol] + acetoacetyl-CoA [cytosol] <=> H+ [mitochondrion] + CoA [nucleus] + (S)-3-hydroxy-3-methylglutaryl-CoA [mitochondrion]. Hydroxymethylglutaryl-CoA synthase (EC 2.3.3.10), encoded by F25B4.6. proteins: F25B4.6
Subsystem: val,leu,ile degradation, Terpenoid backbone biosynthesis

- CoA [nucleus] + an apo-[acp] [nucleus] => 4-phosphopantetheine group [cytosol] + a holo-[acp] [extracellular space]. Holo-[acyl-carrier protein] synthase (EC 2.7.8.7), encoded by (T04G9.4) or (T28H10.1). proteins: T04G9.4, T28H10.1
- H2O [cytosol] + a holo-[acp] [extracellular space] => 4-phosphopantetheine [cytosol] + an apo-[acp] [nucleus]. [Acyl-carrier protein] phosphodiesterase (EC 3.1.4.14), no gene assigned.
Subsystem: acyl carrier protein metabolism

- acetoacetate + acetyl-CoA <=> acetate + acetoacetyl-CoA in the mitochondrion. Acetyl-CoA:acetoacetyl-CoA transferase (EC 2.8.3.5), encoded by C05C10.3. proteins: C05C10.3
- acetoacetate + acetyl-CoA <=> acetate + acetoacetyl-CoA in the cytosol. Acetyl-CoA:acetoacetyl-CoA transferase (EC 2.8.3.5), encoded by C05C10.3. proteins: C05C10.3
Subsystem: acetoacetate degradation (to acetyl CoA)

- D-fructose-6-phosphate [mitochondrion] + ATP [mitochondrion] => fructose-1,6-bisphosphate [cytosol] + 2 H+ [cytosol] + ADP [mitochondrion]. 6-phosphofructokinase (EC 2.7.1.11), encoded by (Y71H10A.1) or (C50F4.2). PMID 18383023. proteins: MONOMER909-871, C50F4.2
- D-fructose-6-phosphate [nucleus] + ATP [cytosol] => fructose-1,6-bisphosphate [cytosol] + 2 H+ [mitochondrion] + ADP [nucleus]. 6-phosphofructokinase (EC 2.7.1.11), encoded by (Y71H10A.1) or (C50F4.2). PMID 18383023. proteins: MONOMER909-871, C50F4.2
Subsystem: amino sugar and nucleotide sugar metabolism, glycolysis and gluconeogenesis

- NAD+ [cytosol] + L-lactate [nucleus] <=> H+ [mitochondrion] + NADH [extracellular space] + pyruvate [cytosol]. L-lactate dehydrogenase (EC 1.1.1.27), encoded by (ldh-1) or (ldh-1) or (ldh-1). PMID 8747535, 18383023. proteins: F13D12.2
Subsystem: pyruvate fermentation to lactate

- Alpha-D-ribose-1-phosphate <=> D-ribose-5-phosphate in the cytosol. phosphoglucomutase (EC 5.4.2.2), encoded by R05F9.6. proteins: R05F9.6
- Alpha-D-ribose-1-phosphate [extracellular space] <=> D-ribose-5-phosphate [mitochondrion]. phosphoglucomutase (EC 5.4.2.2), encoded by (Y43F4B.5) or (R05F9.6). proteins: Y43F4B.5, R05F9.6
Subsystem: pyrimidine metabolism, purine metabolism, PRPP biosynthesis

- ATP [cytosol] + CoA [nucleus] + palmitate [nucleus] => diphosphate [cytosol] + H+ [mitochondrion] + AMP [nucleus] + palmitoyl-CoA [nucleus]. Palmitate:CoA ligase (EC 6.2.1.3), encoded by (acs-14) or (acs-13) or (acs-3) or (R09E10.4) or (acs-18) or (acs-15) or (F47G6.2) or (acs-16) or (acs-2) or (acs-17). PMID 12529643. proteins: Y76A2B.3, Y65B4BL.5, T08B1.6, R09E10.4, R09E10.3, R07C3.4, F47G6.2, F37C12.7, F28F8.2, C46F4.2
- ATP [extracellular space] + CoA [extracellular space] + palmitate [mitochondrion] => diphosphate [cytosol] + H+ [cytosol] + AMP [extracellular space] + palmitoyl-CoA [cytosol]. Palmitate:CoA ligase (EC 6.2.1.3), encoded by (R09E10.4) or (acs-18) or (acs-15) or (acs-2). PMID 12529643. proteins: R09E10.4, R09E10.3, R07C3.4, F28F8.2
Subsystem: fatty acid biosynthesis, fatty acid degradation

- ATP [cytosol] + cobinamide [nucleus] => PPPi [cytosol] + H+ [mitochondrion] + adenosylcobinamide [nucleus]. Cobinamide adenyltransferase (EC 2.5.1.17), encoded by mmab-1. proteins: C26E6.11
Subsystem: cobinamide metabolism

- N-acetyl-D-glucosamine [cytosol] + ATP [cytosol] => N-acetyl-D-glucosamine-6-phosphate [cytosol] + H+ [mitochondrion] + ADP [nucleus]. N-acetylglucosamine kinase (EC 2.7.1.59), encoded by W06B4.2. proteins: W06B4.2
- N-acetyl-D-glucosamine [nucleus] + ATP [mitochondrion] => N-acetyl-D-glucosamine-6-phosphate [nucleus] + H+ [cytosol] + ADP [mitochondrion]. N-acetylglucosamine kinase (EC 2.7.1.59), encoded by W06B4.2. proteins: W06B4.2
Subsystem: N-acetylglucosamine degradation II

- oxaloacetate [cytosol] + L-glutamate [extracellular space] => 2-oxoglutarate [cytosol] + L-aspartate [nucleus]. Aspartate aminotransferase (EC 2.6.1.1), encoded by (T01C8.5) or (T01C8.4) or (C14E2.2) or (C14F11.1). proteins: T01C8.5, T01C8.4, C14E2.2, MONOMER909-666
- oxaloacetate [extracellular space] + L-glutamate [cytosol] => 2-oxoglutarate [extracellular space] + L-aspartate [extracellular space]. Aspartate aminotransferase (EC 2.6.1.1), encoded by (C44E4.3) or (C14F11.1). proteins: C44E4.3, MONOMER909-666
Subsystem: ala,asp,glu metabolism, gly,ser,thr metabolism

- H+ [mitochondrion] + NADPH [cytosol] + an oxidized flavodoxin [cytosol] => NADP+ [extracellular space] + a reduced flavodoxin [mitochondrion]. Flavodoxin--NADP(+) reductase (EC 1.18.1.2), encoded by fre-1. proteins: Y113G7A.8
Subsystem: flavoprotein pathway

- NADH [extracellular space] + 2 a ferricytochrome b5 [cytosol] => NAD+ [cytosol] + 2 a ferrocytochrome b5 [cytosol]. Cytochrome-b5 reductase (EC 1.6.2.2), no gene assigned.
Subsystem: ferrocytochrome pathway

- ATP [cytosol] + thiamin [mitochondrion] => thiamin diphosphate [cytosol] + AMP [nucleus]. RXN909_259_c (EC 2.7.6.2), encoded by tpk-1. proteins: ZK637.9
Subsystem: Thiamin metabolism

- H2O [cytosol] + N-acetyl-D-glucosamine-6-phosphate [cytosol] => acetate [cytosol] + D-glucosamine-6-phosphate [extracellular space]. N-acetylglucosamine-6-phosphate deacetylase (EC 3.5.1.25), encoded by F59B2.3. proteins: F59B2.3
- H2O [cytosol] + D-glucosamine-6-phosphate [extracellular space] => ammonia [cytosol] + D-fructose-6-phosphate [nucleus] + H+ [mitochondrion]. glucosamine-6-phosphate deaminase (EC 3.5.99.6), encoded by (T03F6.3) or (T03F6.3) or (T03F6.3) or (T03F6.3). proteins: T03F6.3
Subsystem: N-acetylglucosamine degradation II, N-acetylglucosamine degradation I

- H+ [mitochondrion] + L-tyrosine [nucleus] => tyramine [extracellular space] + CO2 [extracellular space]. Tyrosine decarboxylase (EC 4.1.1.25), encoded by tdc-1. proteins: MONOMER909-3540
- tyramine [extracellular space] + H+ [mitochondrion] + oxygen [extracellular space] + L-ascorbate [mitochondrion] => L-dehydro-ascorbate [cytosol] + H2O [cytosol] + octopamine [cytosol]. dopamine betta-hydroxylase (EC 1.14.17.1), encoded by tbh-1. proteins: H13N06.6
Subsystem: octopamine biosynthesis

- 2 acetyl-CoA [cytosol] <=> CoA [nucleus] + acetoacetyl-CoA [cytosol]. Acetyl-CoA C-acetyltransferase (EC 2.3.1.9), encoded by (kat-1) or (T02G5.7) or (T02G5.4). PMID 18050505, 15996007, 18522834. proteins: T02G5.8, T02G5.7, T02G5.4
- 2 acetyl-CoA [mitochondrion] <=> CoA [extracellular space] + acetoacetyl-CoA [mitochondrion]. Acetyl-CoA C-acetyltransferase (EC 2.3.1.9), encoded by kat-1. PMID 18050505, 15996007, 18522834. proteins: T02G5.8
Subsystem: lysine degradation, fatty acid degradation, val,leu,ile degradation, acetoacetate degradation (to acetyl CoA), Terpenoid backbone biosynthesis

- glyceraldehyde-3-P [cytosol] <=> glycerone-phosphate [nucleus]. Triosephosphate isomerase (EC 5.3.1.1), encoded by tpi-1. proteins: Y17G7B.7
Subsystem: glycolysis and gluconeogenesis, sucrose degradation

- H+ [mitochondrion] + NADH [extracellular space] + acetaldehyde [cytosol] <=> ethanol [extracellular space] + NAD+ [cytosol]. ALCD2if_c (EC 1.1.1.1), encoded by (sodh-1) or (H24K24.3) or (Y47G6A.22). proteins: K12G11.3, MONOMER909-1699, Y47G6A.22
Subsystem: superpathway of glycolysis,pyruvate dehydrogenase,TCA,and glyoxylate bypass, oxidative ethanol degradation, ethanol degradation

- thiosulfate [cytosol] + hydrogen cyanide [extracellular space] => sulfite [cytosol] + 2 H+ [cytosol] + thiocyanate [cytosol]. Thiosulfate sulfurtransferase (EC 2.8.1.1), encoded by H12D21.7. proteins: H12D21.7
- thiosulfate [cytosol] + hydrogen cyanide [extracellular space] => sulfite [cytosol] + 2 H+ [mitochondrion] + thiocyanate [cytosol]. Thiosulfate sulfurtransferase (EC 2.8.1.1), encoded by (R186.6) or (F11G11.9) or (D2023.5) or (H12D21.7) or (H12D21.4). proteins: R186.6, F11G11.9, D2023.5, H12D21.7, H12D21.4
Subsystem: Sulfur metabolism

- H2O [mitochondrion] + a 1-alkyl-2-acetyl-sn-glycero-3-phosphocholine [nucleus] <=> H+ [cytosol] + acetate [nucleus] + a 1-alkyl-sn-glycero-3-phosphocholine [nucleus]. 2-acetyl-1-alkylglycerophosphocholine esterase (EC 3.1.1.47), encoded by (paf-2) or (paf-1). proteins: MONOMER909-790, W03G9.6
- H2O [cytosol] + a 1-alkyl-2-acetyl-sn-glycero-3-phosphocholine [extracellular space] <=> H+ [mitochondrion] + acetate [cytosol] + a 1-alkyl-sn-glycero-3-phosphocholine [cytosol]. 2-acetyl-1-alkylglycerophosphocholine esterase (EC 3.1.1.47), encoded by (paf-2) or (paf-1). proteins: MONOMER909-790, W03G9.6
Subsystem: Glycerophospholipid metabolism

- L-homocysteine [extracellular space] + 5-methyl-tetrahydrofolate [cytosol] <=> L-methionine [cytosol] + tetrahydrofolate [mitochondrion]. 5-methyltetrahydrofolate--homocysteine S-methyltransferase (EC 2.1.1.13), encoded by metr-1. proteins: R03D7.1
- L-homocysteine [extracellular space] + 5-methyl-tetrahydrofolate [nucleus] <=> L-methionine [nucleus] + tetrahydrofolate [cytosol]. 5-methyltetrahydrofolate--homocysteine S-methyltransferase (EC 2.1.1.13), encoded by metr-1. proteins: R03D7.1
Subsystem: folate biosynthesis, cysteine and methionine metabolism

- phosphoryl-ethanolamine [cytosol] + S-adenosyl-L-methionine [extracellular space] => N-methylethanolamine phosphate [cytosol] + H+ [mitochondrion] + S-adenosyl-L-homocysteine [cytosol]. phosphoethanolamine N-methyltransferase (EC 2.1.1.103), encoded by pmt-1. proteins: ZK622.3
Subsystem: N-methyltransferases, glycerophospholipid metabolism

- CoA [nucleus] + NAD+ [cytosol] + acetaldehyde [cytosol] <=> H+ [mitochondrion] + NADH [extracellular space] + acetyl-CoA [cytosol]. Acetaldehyde dehydrogenase (acetylating) (EC 1.2.1.10), no gene assigned.
Subsystem: pyrimidine metabolism, purine metabolism, ethanol degradation

- Beta-D-glucose [extracellular space] + ATP [mitochondrion] => Beta-D-glucose-6-phosphate [mitochondrion] + 2 H+ [cytosol] + ADP [mitochondrion]. Glucokinase (EC 2.7.1.2), encoded by F14B4.2. PMID 18383023. proteins: MONOMER909-4255
- Beta-D-glucose [cytosol] + ATP [cytosol] => Beta-D-glucose-6-phosphate [nucleus] + 2 H+ [mitochondrion] + ADP [nucleus]. Glucokinase (EC 2.7.1.2), encoded by F14B4.2. PMID 18383023. proteins: MONOMER909-4255
Subsystem: amino sugar and nucleotide sugar metabolism, glycolysis and gluconeogenesis, trehalose degradation

- isopentenyl diphosphate [cytosol] + dimethylallyl diphosphate [cytosol] <=> geranyl-diphosphate [extracellular space] + diphosphate [cytosol]. Dimethylallyltransferase (EC 2.5.1.1), encoded by fdps-1. proteins: R06C1.2
Subsystem: Terpenoid backbone biosynthesis, ubiquinone-9 biosynthesis

- H2O [cytosol] + D-arginine [cytosol] + oxygen [extracellular space] => hydrogen peroxide [nucleus] + ammonia [cytosol] + 2-ketoarginine [cytosol] + H+ [mitochondrion]. RXN909_333_c (EC 1.4.3.3), encoded by Y69A2AR.5. proteins: Y69A2AR.5
- H2O [cytosol] + D-alanine [cytosol] + oxygen [extracellular space] => hydrogen peroxide [nucleus] + ammonia [cytosol] + H+ [mitochondrion] + pyruvate [cytosol]. glycine oxidase (EC 1.4.3.19), encoded by Y69A2AR.5. proteins: Y69A2AR.5
Subsystem: Alanine and aspartate metabolism

- H2O [cytosol] + a [protein]-L-asparagine [extracellular space] <=> L-asparagine [cytosol] + a peptide [cytosol]. RXN909_319_c (EC 3.4.17.3), no gene assigned.
- H2O [cytosol] + a protein L-beta-isoaspartate -alpha-methyl ester [cytosol] <=> L-cysteine [mitochondrion] + a peptide [cytosol]. RXN909_213_c (EC 3.4.17.3), no gene assigned.
Subsystem: required reactions

- oxaloacetate [cytosol] + H2O [cytosol] + acetyl-CoA [cytosol] => citrate [cytosol] + H+ [mitochondrion] + CoA [nucleus]. Citrate (si)-synthase (EC 2.3.3.1), encoded by cts-1. proteins: T20G5.2
- oxaloacetate [extracellular space] + H2O [extracellular space] + acetyl-CoA [mitochondrion] => citrate [extracellular space] + H+ [cytosol] + CoA [extracellular space]. Citrate (si)-synthase (EC 2.3.3.1), encoded by cts-1. proteins: T20G5.2
Subsystem: TCA cycle, glyoxylate cycle

- H2O [cytosol] + deg9 [extracellular space] => deg10 [cytosol] + D-glucuronate [extracellular space]. RXN909_268_c (EC 3.2.1.31), encoded by Y105E8B.9. proteins: Y105E8B.9
Subsystem: Heparan sulfate degradation

- D-threo-isocitrate [cytosol] <=> glyoxylate [nucleus] + succinate [nucleus]. Isocitrate lyase (EC 4.1.3.1), encoded by icl-1. proteins: MONOMER909-1703
- D-threo-isocitrate <=> glyoxylate + succinate in the cytosol. Isocitrate lyase (EC 4.1.3.1), encoded by icl-1. proteins: MONOMER909-1703
Subsystem: gly,ser,thr metabolism, glyoxylate cycle

- H2O [extracellular space] + NAD+ [cytosol] + acetaldehyde [mitochondrion] <=> 2 H+ [cytosol] + NADH [cytosol] + acetate [mitochondrion]. ALDD2_m (EC 1.2.1.3), encoded by (alh-1) or (alh-9). PMID 15996007. proteins: MONOMER909-2989, F01F1.6
- H2O [cytosol] + NAD+ [cytosol] + acetaldehyde [cytosol] <=> 2 H+ [mitochondrion] + NADH [extracellular space] + acetate [cytosol]. ALDD2_c (EC 1.2.1.3), encoded by alh-1. PMID 15996007. proteins: MONOMER909-2989
Subsystem: superpathway of glycolysis,pyruvate dehydrogenase,TCA,and glyoxylate bypass, oxidative ethanol degradation

- ATP [cytosol] + CoA [nucleus] + a fatty acid [mitochondrion] => diphosphate [cytosol] + AMP [nucleus] + an acyl-CoA [cytosol]. long-chain-fatty-acid—CoA ligase (EC 6.2.1.3), no gene assigned.
Subsystem: fatty acid activation

- L-carnitine [nucleus] + an acyl-CoA [cytosol] => CoA [nucleus] + an O-acyl-L-carnitine [cytosol]. RXN_9918_c (EC 2.3.1.21), encoded by (cpt-2) or (cpt-1). proteins: R07H5.2, Y46G5A.17
- L-carnitine [extracellular space] + an acyl-CoA [cytosol] => CoA [extracellular space] + an O-acyl-L-carnitine [cytosol]. RXN_9918_m (EC 2.3.1.21), encoded by cpt-1. proteins: Y46G5A.17
Subsystem: mitochondrial L-carnitine shuttle pathway

- 2 H2O [cytosol] + man5Gn [extracellular space] => MGn [mitochondrion] + 2 D-mannose [cytosol]. RXN909_292_c (EC 3.2.1.114), encoded by aman-2. PMID 16769777. proteins: MONOMER909-1268
Subsystem: N-glycan biosynthesis, Core modifications of N-Glycans

- L-gulonate [cytosol] + NADP+ [extracellular space] <=> H+ [mitochondrion] + NADPH [cytosol] + D-glucuronate [extracellular space]. Glucuronate reductase (EC 1.1.1.19), no gene assigned.
Subsystem: Pentose and Glucuronate Interconversions, L-ascorbate biosynthesis

- Alpha-D-glucose 1-phosphate [cytosol] + H+ [mitochondrion] + UTP [cytosol] <=> diphosphate [cytosol] + UDP-D-glucose [nucleus]. UTP--glucose-1-phosphate uridylyltransferase (EC 2.7.7.9), encoded by K08E3.5. proteins: MONOMER909-2488
Subsystem: amino sugar and nucleotide sugar metabolism, L-ascorbate biosynthesis

- Alpha-D-glucose 1-phosphate [cytosol] + H+ [mitochondrion] + UTP [cytosol] <=> diphosphate [cytosol] + UDP-D-glucose [nucleus]. UTP--glucose-1-phosphate uridylyltransferase (EC 2.7.7.9), encoded by K08E3.5. proteins: MONOMER909-2488
Subsystem: Galactose metabolism, Starch and Sucrose Metabolism

- phosphate [mitochondrion] + ADP [extracellular space] + 4 H+ [nucleus] => H2O [extracellular space] + 3 H+ [cytosol] + ATP [extracellular space]. ATP synthase (four protons for one ATP) (EC 3.6.3.14), encoded by (vha-13) and (vha-13) and (vha-11) and (vha-14) and (vha-8) and (vha-9) and (vha-10) and (vha-18) and (vha-5) and (vha-2) and (vha-16) and (vha-17) and (vha-19) and (F58F12.1). LOCUS:_Y49A3A.2
Subsystem: Oxidative Phosphorylation

- protoheme IX <=> protoheme IX in the nucleus. Heme transport to cytosol, no gene assigned.
Subsystem: Transport, mitochondrial

- (S)-dihydroorotate [mitochondrion] + ubiquinone-9 [cytosol] => orotate [cytosol] + ubiquinol-9 [cytosol]. dihydroorotate dehydrogenase (EC 1.3.5.2), encoded by dhod-1. LOCUS:_dhod-1
Subsystem: uridine-5'-phosphate biosynthesis

- sn-glycerol-3-phosphate [mitochondrion] + ubiquinone-9 [cytosol] => glycerone-phosphate [nucleus] + ubiquinol-9 [cytosol]. sn-glycerol 3-phosphate:ubiquinone-9 oxidoreductase (EC 1.1.5.3), encoded by (Y50E8A.6) or (gpdh-1) or (T25G3.4). LOCUS:_Y50E8A.6
Subsystem: glycerol degradation I

- sn-glycerol-3-phosphate [mitochondrion] + ubiquinone-9 [cytosol] => glycerone-phosphate [nucleus] + ubiquinol-9 [cytosol]. Glycerol-3-phosphate dehydrogenase (EC 1.1.5.3), encoded by (Y50E8A.6) or (gpdh-1) or (T25G3.4). LOCUS:_Y50E8A.6
Subsystem: glycerol-3-phosphate shuttle, glycerol degradation IV

- L-carnitine [nucleus] + butyryl-CoA [cytosol] => L-carnitine [extracellular space] + butyryl-CoA [cytosol]. Facilitated diffusion, encoded by (ZK809.2) or (T26C5.3). PMID 14598172, 6361812, 8132483.
Subsystem: Fatty acid oxidation

- ammonia [cytosol] <=> ammonia [mitochondrion]. AMMONIA mitochndria transport (diffusion), no gene assigned.
Subsystem: Transport Mitochondrion

- 2-oxoglutarate [extracellular space] + 2-oxoadipate [cytosol] <=> 2-oxoglutarate [cytosol] + 2-oxoadipate [mitochondrion]. 2-oxoadipate shuttle (cytosol/mitochondria), encoded by R11.1. PMID 11083877. NOTES: SAB PMID 11083877
Subsystem: Tryptophan metabolism

- 2-oxoglutarate [extracellular space] + 2-aminoadipate [extracellular space] <=> 2-oxoglutarate [cytosol] + 2-aminoadipate [nucleus]. L-2-aminoadipate shuttle (cytosol/mitochondria), encoded by R11.1. PMID 11083877. NOTES: SAB PMID 11083877
Subsystem: Lysine Metabolism

- ATP [cytosol] + CoA [nucleus] + arachidonate [cytosol] => arachidonyl-CoA [extracellular space] + diphosphate [cytosol] + AMP [nucleus]. Arachidonate (N-C18:1) Transport by FATP, encoded by T27A1.5 or Y43F4B.7 or H32K16.1 or Y38H6C.17 or C44B7.6 or F59B2.2 or D1009.1 or F28D1.9.
Subsystem: Transport,

- H+ [nucleus] => H+ [mitochondrion]. transport of Alanylalanine by the apical PEPT1 amino acid transporters across the brush border cells of the enterocytes of the intestine and renal cells, no gene assigned. PMID 9601088.
Subsystem: Transport, extracellular